L-citrulline biosynthesis in an organism or community that the file does not name
Subsystem of output_orthofinder_from_ec042 (PaulineGHG/aucomana), a genome-scale metabolic model of an organism or community that the file does not name. It holds 5 reactions and 17 genes.

1. GMP synthase [glutamine-hydrolyzing]
   L-glutamine + H2O -> L-glutamate + ammonium  (cytosol)
   Genes: (c0041) or (c0749) or (c2552) or (c0040) or (c2550) or (c1947) or (c3973) or (c3974) or (c3345) or (c0605) or (c3026)

2. glutamate 5-kinase
   L-glutamate + ATP -> γ-L-glutamyl 5-phosphate + ADP  (cytosol)
   Genes: c0389

3. gamma-glutamyl phosphate reductase
   γ-L-glutamyl 5-phosphate + NADPH + H+ -> NADP+ + L-glutamate-5-semialdehyde + phosphate  (cytosol)
   Genes: c0390

4. ornithine carbamoyltransferase subunit I
   L-ornithine + carbamoyl phosphate <-> H+ + L-citrulline + phosphate  (cytosol)
   Genes: (c5353 and c5348) or (c3448)

5. bifunctional protein PutA [includes: proline dehydrogenase; delta-1-pyrroline-5-carboxylate dehydrogenase]
   an electron-transfer quinone + L-proline -> an electron-transfer quinol + H+ + (S)-1-pyrroline-5-carboxylate  (cytosol)
   Genes: c1151